One subsystem of test_dfba_model (Halo-GEM), a genome-scale metabolic model of an organism that the file does not name: 8 reactions and 3 genes.

reaction | equation | compartment | EC | gene rule | PMID
O-acetylhomoserine sulfhydrylase (No1) | O-acetyl-L-homoserine + hydrogen sulfide + 0.000113967 prot_TD01GL003474 -> Acetate + L-Homocysteine + H+ | cytosol | 2.5.1.49 | TD01GL003474 | -
O-acetylhomoserine sulfhydrylase (reversible) (No1) | Acetate + L-Homocysteine + H+ + 0.0862101 prot_TD01GL003474 -> O-acetyl-L-homoserine + hydrogen sulfide | cytosol | 2.5.1.49 | TD01GL003474 | -
homoserine O-acetyltransferase (reversible) (arm) | CoA + O-acetyl-L-homoserine -> pmet_HOMOSERINE-O-ACETYLTRANSFERASE-RXN_REV | cytosol | - | - | -
homoserine O-acetyltransferase (reversible) (No1) | pmet_HOMOSERINE-O-ACETYLTRANSFERASE-RXN_REV + 3.00257e-05 prot_TD01GL000705 -> Acetyl-CoA + L-Homoserine | cytosol | 2.3.1.31 | TD01GL000705 | -
homoserine O-acetyltransferase (arm) | Acetyl-CoA + L-Homoserine -> pmet_HOMOSERINE-O-ACETYLTRANSFERASE-RXN | cytosol | - | - | -
homoserine O-acetyltransferase (No1) | pmet_HOMOSERINE-O-ACETYLTRANSFERASE-RXN + 1.05364e-05 prot_TD01GL000705 -> CoA + O-acetyl-L-homoserine | cytosol | 2.3.1.31 | TD01GL000705 | -
homoserine O-acetyltransferase (No2) | pmet_HOMOSERINE-O-ACETYLTRANSFERASE-RXN + 5.25908e-05 prot_TD01GL000384 -> CoA + O-acetyl-L-homoserine | cytosol | 2.3.1.31 | TD01GL000384 | -
homoserine O-acetyltransferase (reversible) (No2) | pmet_HOMOSERINE-O-ACETYLTRANSFERASE-RXN_REV + 7.11555e-06 prot_TD01GL000384 -> Acetyl-CoA + L-Homoserine | cytosol | 2.3.1.31 | TD01GL000384 | -

Genes: TD01GL003474, TD01GL000705, TD01GL000384

Subsystem: L-homocysteine biosynthesis